Pathway: Folate biosynthesis - Bacillus sp. SDLI1
KEGG pathway bacs00790
Organism: Bacillus sp. SDLI1 (Prokaryotes > Bacteria > Bacilli > Bacillus)
Derived from the reference map by orthology, which does not show that the pathway is active here.
Class: Metabolism > Metabolism of cofactors and vitamins

[Tetrahydrofolate biosynthesis, GTP => THF (module M00126, complete in this genome)]
(1) GTP => Formamidopyrimidine nucleoside triphosphate. GTP + H2O <=> Formamidopyrimidine nucleoside triphosphate (R00428, EC 3.5.4.16). Catalysed by GTP cyclohydrolase IA: AUL54_19350.
(2) Formamidopyrimidine nucleoside triphosphate => 2,5-Diaminopyrimidine nucleoside triphosphate. Formamidopyrimidine nucleoside triphosphate + H2O <=> 2,5-Diaminopyrimidine nucleoside triphosphate + Formate (R05046, EC 3.5.4.16). Catalysed by GTP cyclohydrolase IA: AUL54_19350.
(3) 2,5-Diaminopyrimidine nucleoside triphosphate <=> 2,5-Diamino-6-(5'-triphosphoryl-3',4'-trihydroxy-2'-oxopentyl)-amino-4-oxopyrimidine (R05048, EC 3.5.4.16). Catalysed by GTP cyclohydrolase IA: AUL54_19350.
(4) 2,5-Diamino-6-(5'-triphosphoryl-3',4'-trihydroxy-2'-oxopentyl)-amino-4-oxopyrimidine => 7,8-Dihydroneopterin 3'-triphosphate. 7,8-Dihydroneopterin 3'-triphosphate + H2O <=> 2,5-Diamino-6-(5'-triphosphoryl-3',4'-trihydroxy-2'-oxopentyl)-amino-4-oxopyrimidine (R04639, EC 3.5.4.16). Catalysed by GTP cyclohydrolase IA: AUL54_19350.
(5) 7,8-Dihydroneopterin 3'-triphosphate => Dihydroneopterin phosphate. Reaction R04638. No gene is listed for this step.
(6) Dihydroneopterin phosphate => 7,8-Dihydroneopterin. Reaction R04621. No gene is listed for this step.
  Alternative to steps 5-6: 7,8-Dihydroneopterin 3'-triphosphate => 7,8-Dihydroneopterin. 7,8-Dihydroneopterin 3'-triphosphate + 3 H2O <=> 7,8-Dihydroneopterin + 3 Orthophosphate (R04620, EC 3.1.3.1). Catalysed by alkaline phosphatase: AUL54_05775; alkaline phosphatase D: AUL54_09350.
(7) 7,8-Dihydroneopterin => 6-(Hydroxymethyl)-7,8-dihydropterin. 7,8-Dihydroneopterin <=> Glycolaldehyde + 6-(Hydroxymethyl)-7,8-dihydropterin (R03504, EC 4.1.2.25). Catalysed by 7,8-dihydroneopterin aldolase/epimerase/oxygenase: AUL54_10300.
(8) 6-(Hydroxymethyl)-7,8-dihydropterin => 6-Hydroxymethyl-7,8-dihydropterin diphosphate. ATP + 6-(Hydroxymethyl)-7,8-dihydropterin <=> AMP + 6-Hydroxymethyl-7,8-dihydropterin diphosphate (R03503, EC 2.7.6.3). Catalysed by 2-amino-4-hydroxy-6-hydroxymethyldihydropteridine diphosphokinase: AUL54_10295.
(9) From the product of step 7: 6-(Hydroxymethyl)-7,8-dihydropterin => Dihydropteroate. 6-(Hydroxymethyl)-7,8-dihydropterin + 4-Aminobenzoate <=> Dihydropteroate + H2O (R03066, EC 2.5.1.15). Catalysed by dihydropteroate synthase: AUL54_10305.
(10) From the product of step 8: 6-Hydroxymethyl-7,8-dihydropterin diphosphate => Dihydropteroate. 6-Hydroxymethyl-7,8-dihydropterin diphosphate + 4-Aminobenzoate <=> Diphosphate + Dihydropteroate (R03067, EC 2.5.1.15). Catalysed by dihydropteroate synthase: AUL54_10305.
(11) Dihydropteroate => Dihydrofolate. ATP + Dihydropteroate + L-Glutamate <=> ADP + Orthophosphate + Dihydrofolate (R02237, EC 6.3.2.12, 6.3.2.17). Catalysed by dihydrofolate synthase / folylpolyglutamate synthase: AUL54_17250.
(12) Dihydrofolate <=> Tetrahydrofolate. Tetrahydrofolate + NAD+ <=> Dihydrofolate + NADH + H+ (R00936, EC 1.5.1.3). Catalysed by dihydrofolate reductase: AUL54_00405, AUL54_00170. Alternatively: Tetrahydrofolate + NADP+ <=> Dihydrofolate + NADPH + H+ (R00939, EC 1.5.1.3). Catalysed by dihydrofolate reductase: AUL54_00405, AUL54_00170.

[PreQ1 biosynthesis, GTP => 7-Aminomethyl-7-deazaguanine (module M00988, complete in this genome)]
(1) GTP => Formamidopyrimidine nucleoside triphosphate. Reaction R00428 (AUL54_19350), as in step 1 of module M00126.
(2) Formamidopyrimidine nucleoside triphosphate => 2,5-Diaminopyrimidine nucleoside triphosphate. Reaction R05046 (AUL54_19350), as in step 2 of module M00126.
(3) 2,5-Diaminopyrimidine nucleoside triphosphate => 2,5-Diamino-6-(5'-triphosphoryl-3',4'-trihydroxy-2'-oxopentyl)-amino-4-oxopyrimidine. Reaction R05048 (AUL54_19350), as in step 3 of module M00126.
(4) 2,5-Diamino-6-(5'-triphosphoryl-3',4'-trihydroxy-2'-oxopentyl)-amino-4-oxopyrimidine => 7,8-Dihydroneopterin 3'-triphosphate. Reaction R04639 (AUL54_19350), as in step 4 of module M00126.
(5) 7,8-Dihydroneopterin 3'-triphosphate => 6-Carboxy-5,6,7,8-tetrahydropterin. 7,8-Dihydroneopterin 3'-triphosphate + H2O <=> 6-Carboxy-5,6,7,8-tetrahydropterin + Acetaldehyde + Triphosphate (R09959, EC 4.1.2.50). Catalysed by 6-pyruvoyltetrahydropterin/6-carboxytetrahydropterin synthase: AUL54_03790.
(6) 6-Carboxy-5,6,7,8-tetrahydropterin => 7-Carboxy-7-carbaguanine. 6-Carboxy-5,6,7,8-tetrahydropterin <=> 7-Carboxy-7-carbaguanine + Ammonia (R10002, EC 4.3.99.3). Catalysed by 7-carboxy-7-deazaguanine synthase: AUL54_03785.
(7) 7-Carboxy-7-carbaguanine => 7-Cyano-7-carbaguanine. 2 ATP + Ammonia + 7-Carboxy-7-carbaguanine <=> 2 AMP + 2 Diphosphate + 7-Cyano-7-carbaguanine (R09978, EC 6.3.4.20). Catalysed by 7-cyano-7-deazaguanine synthase: AUL54_03795.
(8) 7-Cyano-7-carbaguanine => 7-Aminomethyl-7-carbaguanine. 7-Aminomethyl-7-carbaguanine + 2 NADP+ <=> 7-Cyano-7-carbaguanine + 2 NADPH + 2 H+ (R07605, EC 1.7.1.13). Catalysed by 7-cyano-7-deazaguanine reductase: AUL54_03780.

[Molybdenum cofactor biosynthesis, GTP => molybdenum cofactor (module M00880, complete in this genome)]
(1) GTP => (8S)-3',8-Cyclo-7,8-dihydroguanosine 5'-triphosphate. GTP + S-Adenosyl-L-methionine + Reduced acceptor <=> (8S)-3',8-Cyclo-7,8-dihydroguanosine 5'-triphosphate + 5'-Deoxyadenosine + L-Methionine + Acceptor (R09394, EC 4.1.99.22). Catalysed by GTP 3',8-cyclase: AUL54_12715.
(2) (8S)-3',8-Cyclo-7,8-dihydroguanosine 5'-triphosphate => Precursor Z. (8S)-3',8-Cyclo-7,8-dihydroguanosine 5'-triphosphate + H2O <=> Precursor Z + Diphosphate (R11372, EC 4.6.1.17). Catalysed by cyclic pyranopterin monophosphate synthase: AUL54_07610.
(3) Precursor Z => Molybdopterin. Precursor Z + 2 Thiocarboxy-[sulfur-carrier protein] <=> Molybdopterin + 2 Sulfur-carrier protein (R09395, EC 2.8.1.12). Catalysed by molybdopterin synthase catalytic subunit: AUL54_03510.
(4) Molybdopterin => Adenylated molybdopterin. ATP + Molybdopterin <=> Diphosphate + Adenylated molybdopterin (R09726, EC 2.7.7.75). Catalysed by molybdopterin adenylyltransferase: AUL54_16585.
(5) Adenylated molybdopterin => Molybdoenzyme molybdenum cofactor. Adenylated molybdopterin + Molybdate <=> Molybdoenzyme molybdenum cofactor + AMP + H2O (R09735, EC 2.10.1.1). Catalysed by molybdopterin molybdotransferase: AUL54_03520.

[Further reactions]
  GTP => 2,5-Diamino-6-(5-phospho-D-ribosylamino)pyrimidin-4(3H)-one. GTP + 4 H2O <=> Formate + 2,5-Diamino-6-(5-phospho-D-ribosylamino)pyrimidin-4(3H)-one + 2 Orthophosphate (R00425, EC 3.5.4.25). Catalysed by 3,4-dihydroxy 2-butanone 4-phosphate synthase / GTP cyclohydrolase II: AUL54_19130.
  7,8-Dihydroneopterin 3'-triphosphate => 6-Pyruvoyltetrahydropterin. 7,8-Dihydroneopterin 3'-triphosphate <=> 6-Pyruvoyltetrahydropterin + Triphosphate (R04286, EC 4.2.3.12). Catalysed by 6-pyruvoyltetrahydropterin/6-carboxytetrahydropterin synthase: AUL54_03790.
  7,8-Dihydroneopterin => 7,8-Dihydroxanthopterin. 7,8-Dihydroneopterin + Oxygen <=> 7,8-Dihydroxanthopterin + Formate + Glycolaldehyde (R11037, EC 1.13.11.81). Catalysed by 7,8-dihydroneopterin aldolase/epimerase/oxygenase: AUL54_10300.
  7,8-Dihydroneopterin <=> 7,8-Dihydromonapterin (R11073, EC 5.1.99.8). Catalysed by 7,8-dihydroneopterin aldolase/epimerase/oxygenase: AUL54_10300.
  Dihydrofolate <=> Folate. Dihydrofolate + NAD+ <=> Folate + NADH + H+ (R02235, EC 1.5.1.3). Catalysed by dihydrofolate reductase: AUL54_00405, AUL54_00170.
  Folate => Tetrahydrofolate. Tetrahydrofolate + 2 NAD+ <=> Folate + 2 NADH + 2 H+ (R00937, EC 1.5.1.3). Catalysed by dihydrofolate reductase: AUL54_00405, AUL54_00170.
  Tetrahydrofolate <=> THF-L-glutamate. ATP + Tetrahydrofolate + L-Glutamate <=> ADP + Orthophosphate + THF-L-glutamate (R00942, EC 6.3.2.17). Catalysed by dihydrofolate synthase / folylpolyglutamate synthase: AUL54_17250.
  Folate => Tetrahydrofolate. Tetrahydrofolate + 2 NADP+ <=> Folate + 2 NADPH + 2 H+ (R00940, EC 1.5.1.3). Catalysed by dihydrofolate reductase: AUL54_00405, AUL54_00170.
  Dihydrofolate <=> Folate. Dihydrofolate + NADP+ <=> Folate + NADPH + H+ (R02236, EC 1.5.1.3). Catalysed by dihydrofolate reductase: AUL54_00405, AUL54_00170.
  7,8-Dihydrobiopterin => Tetrahydrobiopterin. Tetrahydrobiopterin + NADP+ <=> 7,8-Dihydrobiopterin + NADPH + H+ (R11765, EC 1.5.1.3). Catalysed by dihydrofolate reductase: AUL54_00405, AUL54_00170.
  Molybdoenzyme molybdenum cofactor => Guanylyl molybdenum cofactor. Molybdoenzyme molybdenum cofactor + GTP <=> Guanylyl molybdenum cofactor + Diphosphate (R11581, EC 2.7.7.77). Catalysed by molybdenum cofactor guanylyltransferase: AUL54_03530.
  Molybdoenzyme molybdenum cofactor => Cytidylyl molybdenum cofactor. Molybdoenzyme molybdenum cofactor + CTP <=> Cytidylyl molybdenum cofactor + Diphosphate (R11582, EC 2.7.7.76). Catalysed by molybdenum cofactor cytidylyltransferase: AUL54_11270.
  4-Amino-4-deoxychorismate => 4-Aminobenzoate. 4-Amino-4-deoxychorismate <=> 4-Aminobenzoate + Pyruvate (R05553, EC 4.1.3.38). Catalysed by 4-amino-4-deoxychorismate lyase: AUL54_10310.
  Chorismate => 4-Amino-4-deoxychorismate. Chorismate + 2 L-Glutamine + H2O <=> 4-Amino-4-deoxychorismate + 2 L-Glutamate + Ammonia (R12939, EC 2.6.1.123). Catalysed by 4-amino-4-deoxychorismate synthase (2-amino-4-deoxychorismate-forming) component II: AUL54_10315; 4-amino-4-deoxychorismate synthase (2-amino-4-deoxychorismate-forming) component I: AUL54_10320.
  THF-polyglutamate <=> THF-polyglutamate. ATP + THF-polyglutamate(n) + L-Glutamate <=> ADP + Orthophosphate + THF-polyglutamate(n+1) (R04241, EC 6.3.2.17). Catalysed by dihydrofolate synthase / folylpolyglutamate synthase: AUL54_17250.

[Modules complete in this genome]
  Tetrahydrofolate biosynthesis, GTP => THF (M00126)
  Molybdenum cofactor biosynthesis, GTP => molybdenum cofactor (M00880)
  PreQ1 biosynthesis, GTP => 7-Aminomethyl-7-deazaguanine (M00988)
